A KEGG organism pathway
Organism: Roseomonas marmotae (Prokaryotes > Bacteria > Alphaproteobacteria > Roseomonas)
The steps and any description are KEGG's general ones. This genome's genes are matched to them by orthology.
Only part of this genome's gene assignments is listed here.

Reactions:
- Thiosulfate => Sulfate. Thiosulfate + 5 H2O + 8 Ferricytochrome c <=> 2 Sulfate + 8 Ferrocytochrome c + 10 H+ (R10151). Catalysed by L-cysteine S-thiosulfotransferase: soxA (IAI58_18680); L-cysteine S-thiosulfotransferase: soxX (IAI58_18695).
- Hydrogen sulfide => Sulfur. Hydrogen sulfide + 2 Ferricytochrome c <=> Sulfur + 2 Ferrocytochrome c + 2 H+ (R09499, EC 1.8.2.3). Catalysed by sulfide dehydrogenase [flavocytochrome c] flavoprotein chain: IAI58_18670; cytochrome subunit of sulfide dehydrogenase: IAI58_18675.
- Hydrogen sulfide => L-Cysteine. O-Acetyl-L-serine + Hydrogen sulfide <=> L-Cysteine + Acetate (R00897, EC 2.5.1.47). Catalysed by cysteine synthase: IAI58_00865, cysK (IAI58_21930).

The pathway described above: Sulfur cycle - Roseomonas marmotae
KEGG pathway rmt01320
Class: Pathway map

Modules complete in this genome:
- Cysteine biosynthesis, serine => cysteine (M00021)
- Sulfide oxidation, sulfide => sulfur (M00985)
